One subsystem of model_without_propensities (StochSS/GillesPy2), a genome-scale metabolic model of Synechocystis sp. PCC 6803: 3 reactions and 4 genes.
The model file names no subsystems; reactions are grouped by the subsystem or pathway that their identifiers have in BiGG, VMH, KEGG or MetaCyc, so a group may be only a fragment of its pathway.

reaction | equation | compartment | EC | gene rule | PMID
D-Fructose 1-phosphate D-glyceraldehyde-3-phosphate-lyase | D-Fructose 1-phosphate <-> Dihydroxyacetone phosphate + D-Glyceraldehyde | cytosplasm | 4.1.2.13 | sll0018 | -
GDP-L-fucose synthase | GDP-4-dehydro-6-deoxy-D-mannose + H+ + NADPH -> GDP-L-fucose + NADP+ | cytosplasm | 1.1.1.271 | sll1213 | -
mannose-1-phosphate guanylyltransferase | GTP + H+ + D-Mannose 1-phosphate -> GDP-D-mannose + Diphosphate | cytosplasm | 2.7.7.13 | sll1496 or sll1558 | -

Genes: sll0018, sll1213, sll1496, sll1558

Subsystem: Fructose and mannose metabolism